Peptostreptococcus_0 (cgj-tang/MAMBO_MCMC_run), a genome-scale metabolic model of an organism or community that the file does not name: subsystems with one or two reactions
The model file names no subsystems; reactions are grouped by the subsystem or pathway that their identifiers have in BiGG, VMH, KEGG or MetaCyc, so a group may be only a fragment of its pathway.

- ATP + Acetate + H+ ⇌ ADP + Acetylphosphate in the cytosol_0. ATP:acetate phosphotransferase (EC 2.7.2.1, 2.7.2.15), encoded by kb|g.2613.peg.490.
- Phosphate + Acetyl-CoA + H+ ⇌ CoA + Acetylphosphate in the cytosol_0. Acetyl-CoA:orthophosphate acetyltransferase (EC 2.3.1.8), encoded by kb|g.2613.peg.1306.
Subsystem: Taurine and hypotaurine metabolism

- Succinyl-CoA + Naphthyl-2-methyl-succinic acid ⇌ Succinate + Naphthyl-2-methyl-succinyl-CoA in the cytosol_0. rxn04713 (EC 2.8.3.-), encoded by unknown gene and (kb|g.2613.peg.1553).
Subsystem: Naphthalene degradation

- NADP + D-glucose-6-phosphate ⇌ NADPH + H+ + 6-phospho-D-glucono-1-5-lactone in the cytosol_0. D-Glucose-6-phosphate:NADP+ 1-oxoreductase (EC 1.1.1.363, 1.1.1.49), encoded by kb|g.2613.peg.1290.
Subsystem: pentose phosphate pathway (oxidative branch) I

- D-fructose-1,6-bisphosphate ⇌ Glycerone-phosphate + Glyceraldehyde3-phosphate in the cytosol_0. D-Fructose-1,6-bisphosphate D-glyceraldehyde-3-phosphate-lyase (EC 4.1.2.13), encoded by kb|g.2613.peg.1132.
- H2O + D-fructose-1,6-bisphosphate → Phosphate + H+ + D-fructose-6-phosphate in the cytosol_0. D-Fructose-1,6-bisphosphate 1-phosphohydrolase (EC 3.1.3.11), encoded by kb|g.2613.peg.323.
Subsystem: Methane metabolism

- H2O + ATP + Selenide ⇌ Phosphate + AMP + 2 H+ + Selenophosphate in the cytosol_0. ATP:selenide, water phosphotransferase (EC 2.7.9.3), encoded by kb|g.2613.peg.1021.
Subsystem: Selenocompound metabolism

- H2O + GTP → Formate + H+ + 7,8-Dihydroneopterin 3'-triphosphate in the cytosol_0. GTP 7,8-8,9-dihydrolase (EC 3.5.4.16), encoded by kb|g.2613.peg.704.
- H+ + 1-4-Dihydroxy-2-naphthoate + Farnesylfarnesylgeraniol → CO2 + PPi + 2-Demethylmenaquinol 8 in the cytosol_0. 1,4-dihydroxy-2-naphthoate octaprenyltransferase (EC 2.5.1.74), encoded by unknown gene.
Subsystem: superpathway of chorismate metabolism

- L-Alanine ⇌ D-Alanine in the cytosol_0. L-Alanine racemase (EC 5.1.1.1), encoded by kb|g.2613.peg.157.
- ATP + 2 D-Alanine → ADP + Phosphate + H+ + Ala-Ala in the cytosol_0. D-AlanineD-Alanine ligase (ADP-forming) (EC 6.3.2.4), encoded by kb|g.2613.peg.695.
Subsystem: D-Alanine metabolism

- ATP + beta-Alanine + Pantoate → PPi + AMP + PAN in the cytosol_0. Pantoate beta alanine ligase AMP forming (EC 6.3.2.1), encoded by kb|g.2613.peg.1246.
Subsystem: beta-Alanine metabolism

- NAD + CoA + Acetaldehyde ⇌ NADH + Acetyl-CoA + H+ in the cytosol_0. acetaldehyde:NAD+ oxidoreductase (CoA-acetylating) (EC 1.2.1.10), encoded by kb|g.2613.peg.1470.
- 2-Oxoglutarate + L-Phenylalanine ⇌ L-Glutamate + Phenylpyruvate in the cytosol_0. L-Phenylalanine:2-oxoglutarate aminotransferase (EC 2.6.1.1, 2.6.1.5, 2.6.1.57), encoded by kb|g.2613.peg.275.
Subsystem: Phenylalanine metabolism

- Glycerol [cytosol_0] ⇌ Glycerol [extracellular_0]. glycerol transport in/out via diffusion reversible, encoded by kb|g.2613.peg.1099.
Subsystem: glycerol degradation I

- Isopentenyldiphosphate + Geranylgeranyl diphosphate → PPi + pendp in the cytosol_0. GGTT (EC 2.5.1.81), encoded by kb|g.2613.peg.721.
Subsystem: ophiobolin F biosynthesis

- H2O + Cys-Gly ⇌ Glycine + L-Cysteine in the cytosol_0. membrane alanyl aminopeptidase (EC 3.4.11.1, 3.4.11.2, 3.4.11.23), encoded by (kb|g.2613.peg.1192) or ((kb|g.2613.peg.1441) or (kb|g.2613.peg.1223)) or (kb|g.2613.peg.3).
- L-Glutamate + Cys-Gly → H2O + GSH in the cytosol_0. glutathione hydralase (periplasmic) (EC 2.3.2.2, 3.4.19.13), encoded by unknown gene.
Subsystem: Glutathione metabolism

- Tartrate → H2O + Oxaloacetate in the cytosol_0. R Tartrate hydro lyase (EC 4.2.1.32), encoded by (kb|g.2613.peg.163) or (kb|g.2613.peg.805).
Subsystem: Glyoxylate and dicarboxylate metabolism

- Glycerol-3-phosphate + strcoa → CoA + 1-octadecanoyl-sn-glycerol 3-phosphate in the cytosol_0. stearoyl-glycerol-3-phosphate O-acyltransferase (EC 2.3.1.15), encoded by (kb|g.2613.peg.1317) and (kb|g.2613.peg.39).
Subsystem: superpathway of phospholipid biosynthesis I (bacteria)

- D-fructose-6-phosphate + Glyceraldehyde3-phosphate ⇌ D-Xylulose5-phosphate + D-Erythrose4-phosphate in the cytosol_0. D-Fructose 6-phosphate:D-glyceraldehyde-3-phosphate glycolaldehyde (EC 2.2.1.1), encoded by (kb|g.2613.peg.1240) or (kb|g.2613.peg.229) or (kb|g.2613.peg.368).
- Sedoheptulose 1,7-bisphosphate ⇌ Glycerone-phosphate + D-Erythrose4-phosphate in the cytosol_0. Sedoheptulose 1,7-bisphosphate D-glyceraldehyde-3-phosphate-lyase (EC 4.1.2.-, 4.1.2.13), encoded by kb|g.2613.peg.1132.
Subsystem: Carbon fixation in photosynthetic organisms

- D-fructose-1-phosphate ⇌ Glycerone-phosphate + D-Glyceraldehyde in the cytosol_0. D-Fructose 1-phosphate D-glyceraldehyde-3-phosphate-lyase (EC 4.1.2.13), encoded by kb|g.2613.peg.1132.
Subsystem: Fructose and mannose metabolism

- ADP [cytosol_0] + Phosphate [cytosol_0] + 4 H+ [extracellular_0] ⇌ H2O [cytosol_0] + ATP [cytosol_0] + 3 H+ [cytosol_0]. ATP synthase (four protons for one ATP) (EC 3.6.3.14, 7.1.2.2), encoded by (kb|g.2613.peg.137) and (kb|g.2613.peg.733) and (kb|g.2613.peg.623) and unknown gene and (kb|g.2613.peg.810) and (kb|g.2613.peg.935) and (kb|g.2613.peg.862) and (kb|g.2613.peg.246) and (kb|g.2613.peg.969).
Subsystem: ATP biosynthesis

- D-Lactate + Ubiquinone-8 → Pyruvate + Ubiquinol-8 in the cytosol_0. D-lactate dehydrogenase (EC 1.1.-.-, 1.1.2.4, 1.1.5.-), encoded by kb|g.2613.peg.1433.
Subsystem: superpathway of methylglyoxal degradation

- ATP + CoA + H+ + ocdca → PPi + AMP + strcoa in the cytosol_0. fatty-acid--CoA ligase (octadecanoate) (EC 6.2.1.3), encoded by kb|g.2613.peg.154.
- ATP + CoA + H+ + Myristic acid → PPi + AMP + Myristoyl-CoA in the cytosol_0. fatty-acid--CoA ligase (tetradecanoate) (EC 6.2.1.3), encoded by kb|g.2613.peg.154.
Subsystem: long-chain fatty acid activation

- NADPH + FMN + H+ → NADP + FMNH2 in the cytosol_0. FMNH2:NADP+ oxidoreductase (EC 1.5.1.-, 1.5.1.29, 1.5.1.38), encoded by kb|g.2613.peg.97.
Subsystem: Butirosin and neomycin biosynthesis

- H2O + 2 NAD + UDP-glucose ⇌ 2 NADH + 3 H+ + UDPglucuronate in the cytosol_0. UDPglucose:NAD+ oxidoreductase (EC 1.1.1.22), encoded by (kb|g.2613.peg.753) or (kb|g.2613.peg.356).
Subsystem: Pentose and glucuronate interconversions

- Pyruvate + L-Aspartate4-semialdehyde → 2 H2O + H+ + Dihydrodipicolinate in the cytosol_0. L-Aspartate-4-semialdehyde hydro-lyase (adding pyruvate and (EC 4.2.1.52), encoded by kb|g.2613.peg.1600.
Subsystem: L-lysine biosynthesis I

- PPi + Biotinyl-5-AMP → ATP + H+ + BIOT in the cytosol_0. Biotin:CoA ligase (AMP-forming) (EC 6.2.1.11, 6.3.4.10, 6.3.4.11), encoded by kb|g.2613.peg.158.
Subsystem: Biotin metabolism

- S-Dihydroorotate + Ubiquinone-8 → Orotate + Ubiquinol-8 in the cytosol_0. dihydoorotic acid dehydrogenase (quinone8) (EC 1.3.3.1, 1.3.5.2), encoded by (kb|g.2613.peg.291) and (kb|g.2613.peg.626).
Subsystem: superpathway of histidine, purine, and pyrimidine biosynthesis

- Succinate + Ubiquinone-8 ⇌ Fumarate + Ubiquinol-8 in the cytosol_0. succinate dehydrogenase (irreversible) (EC 1.3.5.1, 1.3.99.1), encoded by ((kb|g.2613.peg.1002) and (kb|g.2613.peg.1556)) or (kb|g.2613.peg.1556).
Subsystem: aerobic respiration I (cytochrome c)

- Fumarate + FADH2 → FAD + Succinate in the cytosol_0. Succinate:(acceptor) oxidoreductase (EC 1.3.99.1), encoded by (kb|g.2613.peg.1002) and unknown gene and (kb|g.2613.peg.1556).
Subsystem: Carbon fixation pathways in prokaryotes

- H2O + PPi → 2 Phosphate + 2 H+ in the cytosol_0. Pyrophosphate phosphohydrolase (EC 3.6.1.1), encoded by kb|g.2613.peg.625.
Subsystem: (aminomethyl)phosphonate degradation

- H+ + 2-isopropyl-3-oxosuccinate → CO2 + 4MOP in the cytosol_0. 2-Oxo-4-methyl-3-carboxypentanoate decarboxylation, encoded by unknown gene.
Subsystem: Valine, leucine and isoleucine biosynthesis

- 2 H+ + Carbamate ⇌ CO2 + NH3 in the cytosol_0. carbamate hydro-lyase (EC 3.5.1.110, 4.2.1.104), encoded by unknown gene.
Subsystem: Nitrogen metabolism

- CO2 + Aminoacetone ⇌ H+ + L-2-Amino-acetoacetate in the cytosol_0. L-2-amino-3-oxobutanoate decarboxylation (spontaneous), encoded by unknown gene.
Subsystem: aminopropanol phosphate biosynthesis II

- 2-Aminoadipate 6-semialdehyde → H2O + H+ + delta1-Piperideine-6-L-carboxylate in the cytosol_0. 2-Aminoadipate 6-semialdehyde (EC 1.4.1.18), encoded by unknown gene.
Subsystem: Tropane, piperidine and pyridine alkaloid biosynthesis

- 2-Oxoglutarate + L-Isoleucine → L-Glutamate + 3MOP in the cytosol_0. L-Isoleucine:2-oxoglutarate aminotransferase (EC 2.6.1.42), encoded by unknown gene.
- 2-Oxoglutarate + L-Leucine → L-Glutamate + 4MOP in the cytosol_0. L-Leucine:2-oxoglutarate aminotransferase (EC 2.6.1.42, 2.6.1.6, 2.6.1.67), encoded by unknown gene.
Subsystem: Valine, leucine and isoleucine degradation

- UDP-N-acetyl-D-mannosamine + Undecaprenyl diphospho N-acetyl-glucosamine → UDP + N-Acetyl-beta-D-mannosaminyl-1,4-N-acetyl-D- glucosaminyldiphosphoundecaprenol in the cytosol_0. UDP-N-acetyl-D-mannosamine:N-acetyl-beta-D- (EC 2.4.1.187), encoded by unknown gene.
Subsystem: poly(ribitol phosphate) wall teichoic acid biosynthesis I (B. subtilis)

- NAD + CoA + 3MOP → NADH + CO2 + 2-Methylbutyryl-CoA in the cytosol_0. (S)-3-methyl-2-oxopentanoate:NAD+ 2-oxidoreductase (EC 1.2.1.-, 1.2.1.25), encoded by unknown gene.
Subsystem: L-isoleucine degradation I

- UDP-N-acetylglucosamine + Undecaprenylphosphate → UMP + Undecaprenyl diphospho N-acetyl-glucosamine in the cytosol_0. UDP-N-acetylglucosamine:undecaprenylphosphate N-acetylglucosamine -1-phosphate transferase (EC 2.7.8.33), encoded by unknown gene.
Subsystem: enterobacterial common antigen biosynthesis

- UDP + Trehalose 6-phosphate → UDP-glucose + D-glucose-6-phosphate in the cytosol_0. UDPglucose:D-glucose-6-phosphate 1-alpha-D-glucosyltransferase (EC 2.4.1.15), encoded by unknown gene.
Subsystem: trehalose biosynthesis I

- NAD + CoA + 4MOP → NADH + CO2 + Isovaleryl-CoA in the cytosol_0. 4-Methyl-2-oxopentanoate:NAD+ oxidoreductase (EC 1.2.1.25), encoded by unknown gene.
Subsystem: L-leucine degradation I